EMBL GEMs Streptococcus pneumoniae R6: Pyruvate metabolism
Organism: Streptococcus pneumoniae R6
9 reactions and 10 genes.
The model file names no subsystems; reactions are grouped by the subsystem or pathway that their identifiers have in BiGG, VMH, KEGG or MetaCyc, so a group may be only a fragment of its pathway.

- Acetate + ATP <=> Acetyl phosphate + ADP in the cytosol. Acetate kinase (EC 2.7.2.15), encoded by NP_359446.1.
- Acetyl-CoA + Phosphate <=> Acetyl phosphate + CoA in the cytosol. Phosphotransacetylase (EC 2.3.1.8), encoded by NP_358601.1.
- Reduced glutathione + D-Lactaldehyde + NAD+ <=> H+ + (R)-S-Lactoylglutathione + NADH in the cytosol. D-Lactaldehyde NAD+ oxidoreductase (glutathione-formylating), no gene assigned.
- H+ [cytosol] + 2 Sodium [cytosol] + Oxaloacetate [cytosol] => CO2 [cytosol] + Pyruvate [cytosol] + 2 Sodium [periplasm]. Oxaloacetate decarboxylase sodium pump, no gene assigned.
- CoA + Pyruvate => Acetyl-CoA + Formate in the cytosol. Pyruvate formate lyase (EC 2.3.1.54), encoded by NP_358009.1 or (NP_357820.1 and NP_357826.1) or (NP_358009.1 and NP_359383.1).
- Acetaldehyde + CoA + NAD+ <=> Acetyl-CoA + H+ + NADH in the cytosol. Acetaldehyde dehydrogenase (acetylating) (EC 1.2.1.10), encoded by NP_359429.1.
- H+ + H2O + 1.5 O2 + Phosphate + Pyruvate => Acetyl phosphate + CO2 + 2 Hydrogen peroxide in the cytosol. Pyruvate Oxidase (2), encoded by NP_358236.1.
- Acetaldehyde + H+ + NADH => Ethanol + NAD+ in the cytosol. Alcohol dehydrogenase  reverse rxn  acetaldehyde   ethanol (EC 1.1.1.71), encoded by NP_357856.1.
- Ethanol + NAD+ <=> Acetaldehyde + H+ + NADH in the cytosol. Alcohol dehydrogenase (ethanol) (EC 1.1.1.71), encoded by NP_357856.1 or NP_359554.1.

Genes: NP_359429.1, NP_359446.1, NP_357856.1, NP_359554.1, NP_358009.1, NP_357820.1, NP_357826.1, NP_359383.1, NP_358236.1, NP_358601.1